Styrene degradation - Nocardioides sp. QY071
KEGG pathway nocq00643
Organism: Nocardioides sp. QY071 (Prokaryotes > Bacteria > Actinomycetota > Nocardioides)
The steps and any description are KEGG's general ones. This genome's genes are matched to them by orthology.
Only part of this genome's gene assignments is listed here.
Class: Metabolism > Xenobiotics biodegradation and metabolism

Reactions:
- Acrylamide => Acrylic acid. Acrylic acid + Ammonia <=> Acrylamide + H2O (R05551, EC 3.5.1.4). Catalysed by amidase: QI633_02985, QI633_05720, QI633_17975.
- 2-Phenylacetamide => Phenylacetic acid. 2-Phenylacetamide + H2O <=> Phenylacetic acid + Ammonia (R02540, EC 3.5.1.4). Catalysed by amidase: QI633_02985, QI633_05720, QI633_17975.
